Secondary Metabolites: Valine and L-Leucine Biosynthesis from Pyruvate (SMP0468157)

Organism: Cedecea davisae DSM 4568
Category: Metabolite Pathway / Metabolic
Propagated by homology from SMP0000994

Description
The biosynthesis of Valine and L-leucine from pyruvic acid starts with pyruvic acid interacting with a hydrogen ion through a acetolactate synthase / acetohydroxybutanoate synthase resulting in a release of a carbon dioxide, a (S)-2-acetolactate. The latter compound then interacts with a hydrogen ion through a NADPH-driven acetohydroxy acid isomeroreductase resulting in the release of a NADP, a (R) 2,3-dihydroxy-3-methylvalerate. The latter compound is then dehydrated by a dihydroxy acid dehydratase resulting in the release of a water molecule an 3-methyl-2-oxovaleric acid. The 3-methyl-2-oxovaleric acid can produce an L-valine by interacting with a L-glutamic acid through a Valine Transaminase resulting in the release of a Oxoglutaric acid and a L-valine. The 3-methyl-2-oxovaleric acid then interacts with an acetyl-CoA and a water molecule through a 2-isopropylmalate synthase resulting in the release of a hydrogen ion, a Coenzyme A and a 2-Isopropylmalic acid. The isopropylimalic acid is then hydrated by interacting with a isopropylmalate isomerase resulting in a 3-isopropylmalate. This compound then interacts with an NAD driven 3-isopropylmalate dehydrogenase resulting in a NADH, a hydrogen ion and a 2-isopropyl-3-oxosuccinate. The latter compound then interacts with hydrogen ion spontaneously resulting in a carbon dioxide and a ketoleucine. The ketoleucine then interacts with a L-glutamic acid through a branched-chain amino-acid aminotransferase resulting in the oxoglutaric acid and L-leucine.